Arginine and proline metabolism in Streptococcus agalactiae CCUG 39096 A
Subsystem of AGORA2 Streptococcus agalactiae CCUG 39096 A, a genome-scale metabolic model of Streptococcus agalactiae CCUG 39096 A, version 2.01. It holds 18 reactions and 26 genes.

- 1-Pyrroline-4-hydroxy-2-carboxylate + H2O + H+ <=> 2,5-Dioxopentanoate + Ammonium in the cytosol. 1-Pyrroline-4-hydroxy-2-carboxylate aminohydrolase (decyclizing) (EC 3.5.4.22), encoded by SAG0067_RS115565.
- 5-Deoxyadenosine + H2O => 5-deoxyribose + Adenine in the cytosol. 5-deoxyadenosine nuclosidase, no gene assigned.
- S-Adenosyl-L-methionine + H+ => S-Adenosylmethioninamine + CO2 in the cytosol. Adenosylmethionine Decarboxylase (EC 4.1.1.50), no gene assigned.
- 4-Aminobutanoate + L-arginine <=> 4-Guanidinobutanoate + Ornithine in the cytosol. L-Arginine:glycine amidinotransferase, encoded by SAG0067_RS120110 or SAG0067_RS111770 or fsa [WP_000873297.1] or SAG0067_RS112135.
- 2-Oxoglutarate + Ornithine => L-Glutamate 5-semialdehyde + L-glutamate in the cytosol. ornithine transaminase (EC 2.6.1.13), no gene assigned.
- ATP + L-glutamate => ADP + L-Glutamate 5-phosphate in the cytosol. glutamate 5-kinase (EC 2.7.2.11), encoded by 1154816.3.299.peg.
- L-arginine + H2O => L-citrulline + Ammonium in the cytosol. Arginine deiminase (EC 3.5.3.6), encoded by (WP_000194840.1 or SAG0067_RS120720) or (WP_000194840.1 or SAG0067_RS120720).
- ATP + CO2 + Ammonium <=> ADP + Carbamoyl phosphate + 2 H+ in the cytosol. Carbamate kinase (EC 2.7.2.2), encoded by arcC [WP_001074357.1] or SAG0067_RS120735 or SAG0067_RS120425 or WP_000237846.1.
- N(2)-acetyl-L-ornithine + Carbamoyl phosphate => N-Acetyl-L-citrulline + phosphate in the cytosol. N-acetylornithine carbamoyltransferase (EC 2.1.3.9), encoded by QOR44_RS01290 [WP_001203821.1] or tkt [WP_000141866.1] or WP_000141743.1 or SAG0067_RS119855 or SAG0067_RS112140.
- creatinine + H2O + H+ <=> N-Methylhydantoin + Ammonium in the cytosol. Creatinine iminohydrolase, encoded by SAG0067_RS115575.
- 2-Oxoglutarate + erythro-4-hydroxy-L-glutamate(1-) => 4-hydroxy-2-oxoglutarate(2-) + L-glutamate in the cytosol. L-Erythro-4-Hydroxyglutamate:2-Oxoglutarate Aminotransferase (EC 2.6.1.1), encoded by SAG0067_RS117680 or QOR44_RS02875 [WP_000221826.1].
- 4-hydroxy-2-oxoglutarate(2-) <=> glyoxylate + Pyruvate in the cytosol. 2-dehydro-3-deoxy-phosphogluconate aldolase (EC 4.1.2.14), encoded by (SAG0067_RS115340 and SAG0067_RS115340) or SAG0067_RS115340.
- gamma-glutamyl-gamma-butyraldehyde + H2O + NADP+ <=> gamma-glutamyl-gamma aminobutyric acid + 2 H+ + NADPH in the cytosol. gamma-glutamyl-gamma aminobutyric acid dehydrogenase (EC 1.2.1.-), encoded by WP_000542450.1 or SAG0067_RS114450.
- gamma-glutamyl-gamma-butyraldehyde + H2O + NAD+ <=> gamma-glutamyl-gamma aminobutyric acid + 2 H+ + NADH in the cytosol. Gamma-glutamyl-gamma aminobutyric acid dehydrogenase, NAD (EC 1.2.1.-), encoded by SAG0067_RS114450 or WP_000542450.1.
- 5-Methylthioadenosine + H2O => 5-Methylthio-D-ribose + Adenine in the cytosol. methylthioadenosine nucleosidase (EC 3.2.2.16), encoded by SAG0067_RS121125 and SAG0067_RS121125.
- NADP+ + L-proline <=> 1-Pyrroline-5-carboxylate + 2 H+ + NADPH in the cytosol. L-ProlineNADP+ 5-oxidoreductase (EC 1.5.1.2), encoded by WP_001865901.1 or SAG0067_RS118800.
- NAD+ + L-proline => 1-Pyrroline-5-carboxylate + 2 H+ + NADH in the cytosol. L-ProlineNAD+ 5-Oxidoreductase (EC 1.5.1.2, 1.5.99.8), encoded by SAG0067_RS118800 or WP_001865901.1.
- 2 H2O + 2 H+ + N2-Succinyl-L-arginine => CO2 + 2 Ammonium + N2-Succinyl-L-ornithine in the cytosol. Succinylarginine dihydrolase (EC 2.6.1.69), encoded by WP_000194840.1 or SAG0067_RS120720.

Genes: SAG0067_RS115565, QOR44_RS01290, tkt, WP_000141743.1, SAG0067_RS119855, SAG0067_RS112140, SAG0067_RS120110, SAG0067_RS111770, fsa, SAG0067_RS112135, WP_000194840.1, SAG0067_RS120720, arcC, SAG0067_RS120735, SAG0067_RS120425, WP_000237846.1, SAG0067_RS115575, SAG0067_RS115340, SAG0067_RS117680, QOR44_RS02875, WP_000542450.1, SAG0067_RS114450, 1154816.3.299.peg, SAG0067_RS121125, WP_001865901.1, SAG0067_RS118800